Cardiolipin Biosynthesis CL(13:0/i-18:0/23:0/i-24:0) (PW274669)

Organism: Mus musculus
Category: Metabolic
Propagated by homology from PW200168

Description:
Cardiolipin (CL) is an important component of the inner mitochondrial membrane where it constitutes about 20% of the total lipid composition. It is essential for the optimal function of numerous enzymes that are involved in mitochondrial energy metabolism (Wikipedia). Cardiolipin biosynthesis occurs mainly in the mitochondria, but there also exists an alternative synthesis route for CDP-diacylglycerol that takes place in the endoplasmic reticulum. This second route may supplement this pathway. All membrane-localized enzymes are coloured dark green in the image. First, dihydroxyacetone phosphate (or glycerone phosphate) from glycolysis is used by the cytosolic enzyme glycerol-3-phosphate dehydrogenase [NAD(+)] to synthesize sn-glycerol 3-phosphate. Second, the mitochondrial outer membrane enzyme glycerol-3-phosphate acyltransferase esterifies an acyl-group to the sn-1 position of sn-glycerol 3-phosphate to form 1-acyl-sn-glycerol 3-phosphate (lysophosphatidic acid or LPA). Third, the enzyme 1-acyl-sn-glycerol-3-phosphate acyltransferase converts LPA into phosphatidic acid (PA or 1,2-diacyl-sn-glycerol 3-phosphate) by esterifying an acyl-group to the sn-2 position of the glycerol backbone. PA is then transferred to the inner mitochondrial membrane to continue cardiolipin synthesis. Fourth, magnesium-dependent phosphatidate cytidylyltransferase catalyzes the conversion of PA into CDP-diacylglycerol. Fifth, CDP-diacylglycerol--glycerol-3-phosphate 3-phosphatidyltransferase synthesizes phosphatidylglycerophosphate (PGP). Sixth, phosphatidylglycerophosphatase and protein-tyrosine phosphatase dephosphorylates PGP to form phosphatidylglycerol (PG). Last, cardiolipin synthase catalyzes the synthesis of cardiolipin by transferring a phosphatidyl group from a second CDP-diacylglycerol to PG. It requires a divalent metal cation cofactor.